# Pentose phosphate pathway - Saccharolobus islandicus HVE10/4
KEGG pathway sih00030
Organism: Saccharolobus islandicus HVE10/4 (Prokaryotes > Archaea > Thermoproteota > Saccharolobus)
The steps and any description are KEGG's general ones. This genome's genes are matched to them by orthology.
Class: Metabolism > Carbohydrate metabolism

## Semi-phosphorylative Entner-Doudoroff pathway, gluconate/galactonate => glycerate-3P (module M00633, complete in this genome)
1. D-Gluconic acid => 2-Dehydro-3-deoxy-D-gluconate. D-Gluconic acid <=> 2-Dehydro-3-deoxy-D-gluconate + H2O (R01538, EC 4.2.1.140). Catalysed by gluconate/galactonate dehydratase: SiH_2107, SiH_2603.
2. 2-Dehydro-3-deoxy-D-gluconate => 2-Dehydro-3-deoxy-6-phospho-D-gluconate. ATP + 2-Dehydro-3-deoxy-D-gluconate <=> ADP + 2-Dehydro-3-deoxy-6-phospho-D-gluconate (R01541, EC 2.7.1.178). Catalysed by 2-dehydro-3-deoxyglucono/galactono-kinase: SiH_2109.
3. 2-Dehydro-3-deoxy-6-phospho-D-gluconate <=> D-Glyceraldehyde 3-phosphate + Pyruvate (R05605, EC 4.1.2.55). Catalysed by 2-dehydro-3-deoxy-phosphogluconate/2-dehydro-3-deoxy-6-phosphogalactonate aldolase: SiH_2108.
4. New starting compound: D-Galactonate => 2-Dehydro-3-deoxy-D-galactonate. D-Galactonate <=> 2-Dehydro-3-deoxy-D-galactonate + H2O (R03033, EC 4.2.1.140). Catalysed by gluconate/galactonate dehydratase: SiH_2107, SiH_2603.
5. 2-Dehydro-3-deoxy-D-galactonate => 2-Dehydro-3-deoxy-6-phospho-D-galactonate. ATP + 2-Dehydro-3-deoxy-D-galactonate <=> ADP + 2-Dehydro-3-deoxy-6-phospho-D-galactonate (R03387, EC 2.7.1.178). Catalysed by 2-dehydro-3-deoxyglucono/galactono-kinase: SiH_2109.
6. 2-Dehydro-3-deoxy-6-phospho-D-galactonate => D-Glyceraldehyde 3-phosphate. 2-Dehydro-3-deoxy-6-phospho-D-galactonate <=> Pyruvate + D-Glyceraldehyde 3-phosphate (R01064, EC 4.1.2.55). Catalysed by 2-dehydro-3-deoxy-phosphogluconate/2-dehydro-3-deoxy-6-phosphogalactonate aldolase: SiH_2108.
7. D-Glyceraldehyde 3-phosphate => 3-Phospho-D-glycerate. D-Glyceraldehyde 3-phosphate + NADP+ + H2O <=> 3-Phospho-D-glycerate + NADPH + H+ (R01058, EC 1.2.1.90). Catalysed by glyceraldehyde-3-phosphate dehydrogenase [NAD(P)+]: SiH_2110. Alternatively: D-Glyceraldehyde 3-phosphate + NAD+ + H2O <=> 3-Phospho-D-glycerate + NADH + H+ (R10860, EC 1.2.1.90). Catalysed by glyceraldehyde-3-phosphate dehydrogenase [NAD(P)+]: SiH_2110.

## Non-phosphorylative Entner-Doudoroff pathway, gluconate/galactonate => glycerate (module M00309, complete in this genome)
1. D-Gluconic acid => 2-Dehydro-3-deoxy-D-gluconate. Reaction R01538 (SiH_2107, SiH_2603), as in step 1 of module M00633.
2. 2-Dehydro-3-deoxy-D-gluconate <=> D-Glyceraldehyde + Pyruvate (R08570, EC 4.1.2.55). Catalysed by 2-dehydro-3-deoxy-phosphogluconate/2-dehydro-3-deoxy-6-phosphogalactonate aldolase: SiH_2108.
3. New starting compound: D-Galactonate => 2-Dehydro-3-deoxy-D-galactonate. Reaction R03033 (SiH_2107, SiH_2603), as in step 4 of module M00633.
4. 2-Dehydro-3-deoxy-D-galactonate => D-Glyceraldehyde + Pyruvate. 2-Dehydro-3-deoxy-D-galactonate <=> Pyruvate + D-Glyceraldehyde (R10616, EC 4.1.2.55). Catalysed by 2-dehydro-3-deoxy-phosphogluconate/2-dehydro-3-deoxy-6-phosphogalactonate aldolase: SiH_2108.
5. D-Glyceraldehyde => D-Glycerate. D-Glyceraldehyde + H2O + Acceptor <=> D-Glycerate + Reduced acceptor (R10324, EC 1.2.99.8). Catalysed by glyceraldehyde dehydrogenase large subunit: SiH_2626; glyceraldehyde dehydrogenase medium subunit: SiH_2628; glyceraldehyde dehydrogenase small subunit: SiH_2627.

## Pentose phosphate pathway, archaea, fructose-6P => ribose-5P (module M00580, complete in this genome)
1. D-Fructose 6-phosphate <=> D-arabino-Hex-3-ulose 6-phosphate. D-arabino-Hex-3-ulose 6-phosphate <=> D-Fructose 6-phosphate (R05339, EC 5.3.1.27). Catalysed by 6-phospho-3-hexuloisomerase: SiH_1931.
2. D-arabino-Hex-3-ulose 6-phosphate <=> D-Ribulose 5-phosphate. D-Ribulose 5-phosphate + Formaldehyde <=> D-arabino-Hex-3-ulose 6-phosphate (R05338, EC 4.1.2.43). Catalysed by 3-hexulose-6-phosphate synthase: SiH_1876.
3. D-Ribulose 5-phosphate <=> D-Ribose 5-phosphate. D-Ribose 5-phosphate <=> D-Ribulose 5-phosphate (R01056, EC 5.3.1.6). Catalysed by ribose 5-phosphate isomerase A: SiH_1189.

## Pentose phosphate pathway, non-oxidative phase, fructose-6P => ribose-5P (module M00007, partly present)
1. D-Fructose 6-phosphate + D-Glyceraldehyde 3-phosphate <=> D-Erythrose 4-phosphate + D-Xylulose 5-phosphate (R01067, EC 2.2.1.1). Catalysed by transketolase: SiH_1776, SiH_1778.
2. D-Erythrose 4-phosphate + D-Fructose 6-phosphate <=> Sedoheptulose 7-phosphate + D-Glyceraldehyde 3-phosphate. Reaction R08575. No gene is listed for this step.
3. Sedoheptulose 7-phosphate + D-Glyceraldehyde 3-phosphate <=> D-Ribose 5-phosphate + D-Xylulose 5-phosphate (R01641, EC 2.2.1.1). Catalysed by transketolase: SiH_1776, SiH_1778.
4. D-Xylulose 5-phosphate <=> D-Ribulose 5-phosphate. Reaction R01529. No gene is listed for this step.
5. D-Ribulose 5-phosphate <=> D-Ribose 5-phosphate. Reaction R01056 (SiH_1189), as in step 3 of module M00580.

## Further reactions
* D-Fructose 6-phosphate <=> alpha-D-Glucose 6-phosphate. alpha-D-Glucose 6-phosphate <=> D-Fructose 6-phosphate (R13199, EC 5.3.1.9). Catalysed by glucose/mannose-6-phosphate isomerase: SiH_0093.
* alpha-D-Glucose 6-phosphate <=> beta-D-Glucose 6-phosphate (R02739, EC 5.3.1.9). Catalysed by glucose/mannose-6-phosphate isomerase: SiH_0093.
* D-Fructose 1,6-bisphosphate <=> D-Glyceraldehyde 3-phosphate. D-Fructose 1,6-bisphosphate <=> Glycerone phosphate + D-Glyceraldehyde 3-phosphate (R01068, EC 4.1.2.13). Catalysed by fructose 1,6-bisphosphate aldolase/phosphatase: SiH_1791; fructose-bisphosphate aldolase, class I: SiH_2084.
* D-Ribose 5-phosphate <=> 5-Phospho-alpha-D-ribose 1-diphosphate. ATP + D-Ribose 5-phosphate <=> AMP + 5-Phospho-alpha-D-ribose 1-diphosphate (R01049, EC 2.7.6.1). Catalysed by ribose-phosphate pyrophosphokinase: SiH_1136.
* D-Fructose 1,6-bisphosphate => D-Fructose 6-phosphate. D-Fructose 1,6-bisphosphate + H2O <=> D-Fructose 6-phosphate + Orthophosphate (R00762, EC 3.1.3.11). Catalysed by fructose 1,6-bisphosphate aldolase/phosphatase: SiH_1791.
* alpha-D-Glucose 6-phosphate <=> beta-D-Fructose 6-phosphate (R02740, EC 5.3.1.9). Catalysed by glucose/mannose-6-phosphate isomerase: SiH_0093.
* D-Glycerate => 2-Phospho-D-glycerate. D-Glycerate + ATP <=> 2-Phospho-D-glycerate + ADP (R08572, EC 2.7.1.165). Catalysed by glycerate 2-kinase: SiH_1407.
* D-Ribose <=> D-Ribose 5-phosphate. ATP + D-Ribose <=> ADP + D-Ribose 5-phosphate (R01051, EC 2.7.1.15). Catalysed by ribokinase: SiH_0244, SiH_2059.
* alpha-D-Ribose 1-phosphate <=> D-Ribose 5-phosphate (R01057, EC 5.4.2.2). Catalysed by phosphomannomutase / phosphoglucomutase: SiH_1872.
* Deoxyribose <=> 2-Deoxy-D-ribose 5-phosphate. 2-Deoxy-D-ribose 5-phosphate + ADP <=> Deoxyribose + ATP (R02750, EC 2.7.1.15). Catalysed by ribokinase: SiH_0244, SiH_2059.
* D-Glucose => D-Glucono-1,5-lactone. D-Glucose + NADP+ <=> D-Glucono-1,5-lactone + NADPH + H+ (R07147, EC 1.1.1.359). Catalysed by aldose 1-dehydrogenase [NAD(P)+]: SiH_2256, SiH_2295, SiH_2102.

## Modules complete in this genome
* Non-phosphorylative Entner-Doudoroff pathway, gluconate/galactonate => glycerate (M00309)
* PRPP biosynthesis, ribose-5P => PRPP (M00005)
* Semi-phosphorylative Entner-Doudoroff pathway, gluconate/galactonate => glycerate-3P (M00633)
* Pentose phosphate pathway, archaea, fructose-6P => ribose-5P (M00580)
